# Cardiolipin Biosynthesis CL(18:1(9Z)/16:1(9Z)/18:1(9Z)/18:4(6Z,9Z,12Z,15Z)) (SMP0652163)

Organism: Rattus norvegicus
Category: Metabolite Pathway / Metabolic
Propagated by homology from SMP0214281

## Summary
Cardiolipin (CL) is an important component of the inner mitochondrial membrane where it constitutes about 20% of the total lipid composition. It is essential for the optimal function of numerous enzymes that are involved in mitochondrial energy metabolism (Wikipedia). Cardiolipin biosynthesis occurs mainly in the mitochondria, but there also exists an alternative synthesis route for CDP-diacylglycerol that takes place in the endoplasmic reticulum. This second route may supplement this pathway. All membrane-localized enzymes are coloured dark green in the image. First, dihydroxyacetone phosphate (or glycerone phosphate) from glycolysis is used by the cytosolic enzyme glycerol-3-phosphate dehydrogenase [NAD(+)] to synthesize sn-glycerol 3-phosphate. Second, the mitochondrial outer membrane enzyme glycerol-3-phosphate acyltransferase esterifies an acyl-group to the sn-1 position of sn-glycerol 3-phosphate to form 1-acyl-sn-glycerol 3-phosphate (lysophosphatidic acid or LPA). Third, the enzyme 1-acyl-sn-glycerol-3-phosphate acyltransferase converts LPA into phosphatidic acid (PA or 1,2-diacyl-sn-glycerol 3-phosphate) by esterifying an acyl-group to the sn-2 position of the glycerol backbone. PA is then transferred to the inner mitochondrial membrane to continue cardiolipin synthesis. Fourth, magnesium-dependent phosphatidate cytidylyltransferase catalyzes the conversion of PA into CDP-diacylglycerol. Fifth, CDP-diacylglycerol--glycerol-3-phosphate 3-phosphatidyltransferase synthesizes phosphatidylglycerophosphate (PGP). Sixth, phosphatidylglycerophosphatase and protein-tyrosine phosphatase dephosphorylates PGP to form phosphatidylglycerol (PG). Last, cardiolipin synthase catalyzes the synthesis of cardiolipin by transferring a phosphatidyl group from a second CDP-diacylglycerol to PG. It requires a divalent metal cation cofactor.

## References
PMID 15057822, PMID 22673903, PMID 15489334, PMID 15632090